A KEGG organism pathway
Organism: Lichenihabitans sp. PAMC28606 (Prokaryotes > Bacteria > Alphaproteobacteria > Lichenihabitans)
Derived from the reference map by orthology, which does not show that the pathway is active here.

[Reaction sequence 1]
Step 1: Nitrate => Nitrite. Nitrite + Acceptor + H2O <=> Nitrate + Reduced acceptor (R00798, EC 1.7.99.-). Catalysed by assimilatory nitrate reductase catalytic subunit: LGH83_18045.
Step 2: Nitrite => Ammonia. Ammonia + 2 H2O + 6 Oxidized ferredoxin <=> Nitrite + 6 Reduced ferredoxin + 6 H+ (R00790, EC 1.7.7.1). Catalysed by ferredoxin-nitrite reductase: LGH83_18020.

This pathway is Nitrogen cycle - Lichenihabitans sp. PAMC28606.
KEGG pathway liz01310
Class: Pathway map

[Modules complete in this genome]
- Assimilatory nitrate reduction, nitrate => ammonia (M00531)
